Pathway: Folate transport and metabolism - Actinoalloteichus sp. AHMU CJ021
KEGG pathway acta04981
Organism: Actinoalloteichus sp. AHMU CJ021 (Prokaryotes > Bacteria > Actinomycetota > Actinoalloteichus)
Projected from a reference pathway through KEGG orthologs, so not all of it need apply to this organism.
Only part of this genome's gene assignments is listed here.
Class: Organismal Systems > Digestive system

Genes
  C1701_03215: homocysteine S-methyltransferase [K00547; EC 2.1.1.10]
  metH (C1701_22480): methionine synthase [K00548; EC 2.1.1.13]
  glyA (C1701_03345): serine hydroxymethyltransferase [K00600; EC 2.1.2.1]
  C1701_17630: serine hydroxymethyltransferase [K00600; EC 2.1.2.1]
